A KEGG organism pathway
Organism: Nostocoides sp. HKS02 (Prokaryotes > Bacteria > Actinomycetota > Nostocoides) (part 4 of 7)
Derived from the reference map by orthology, which does not show that the pathway is active here.

Reaction sequence 58
3. Succinate semialdehyde <=> Succinate. Succinate semialdehyde + NAD+ + H2O <=> Succinate + NADH + H+ (R00713, EC 1.2.1.16). Catalysed by succinate-semialdehyde dehydrogenase / glutarate-semialdehyde dehydrogenase: GKE56_07780, GKE56_10670. Alternatively: Succinate semialdehyde + NADP+ + H2O <=> Succinate + NADPH + H+ (R00714, EC 1.2.1.16, 1.2.1.79). Catalysed by succinate-semialdehyde dehydrogenase / glutarate-semialdehyde dehydrogenase: GKE56_07780, GKE56_10670.

Reaction sequence 59
1. Dimethylallyl diphosphate + Isopentenyl diphosphate <=> Geranyl diphosphate. Dimethylallyl diphosphate + Isopentenyl diphosphate <=> Diphosphate + Geranyl diphosphate (R01658, EC 2.5.1.1). Catalysed by geranylgeranyl diphosphate synthase, type I: GKE56_06320.
2. Geranyl diphosphate + Isopentenyl diphosphate <=> trans,trans-Farnesyl diphosphate. Geranyl diphosphate + Isopentenyl diphosphate <=> Diphosphate + trans,trans-Farnesyl diphosphate (R02003, EC 2.5.1.10). Catalysed by geranylgeranyl diphosphate synthase, type I: GKE56_06320.
3. trans,trans-Farnesyl diphosphate + Isopentenyl diphosphate <=> Geranylgeranyl diphosphate. trans,trans-Farnesyl diphosphate + Isopentenyl diphosphate <=> Diphosphate + Geranylgeranyl diphosphate (R02061, EC 2.5.1.29). Catalysed by geranylgeranyl diphosphate synthase, type I: GKE56_06320.

Reaction sequence 60 (genes listed for only part of it)
1. L-Methionine <=> S-Adenosyl-L-methionine. Orthophosphate + Diphosphate + S-Adenosyl-L-methionine <=> ATP + L-Methionine + H2O (R00177, EC 2.5.1.6). Catalysed by S-adenosylmethionine synthetase: GKE56_03505.
2. S-Adenosyl-L-methionine <=> S-Adenosyl-L-homocysteine. Reaction R04858. No gene is listed for this step.
3. S-Adenosyl-L-homocysteine <=> L-Homocysteine. S-Adenosyl-L-homocysteine + H2O <=> Adenosine + L-Homocysteine (R00192, EC 3.13.2.1). Catalysed by adenosylhomocysteinase: GKE56_00875.
4. L-Serine + L-Homocysteine <=> L-Cystathionine. L-Serine + L-Homocysteine <=> L-Cystathionine + H2O (R01290, EC 4.2.1.22). Catalysed by cystathionine beta-synthase: GKE56_16185.

Reaction sequence 61 (genes listed for only part of it)
1. IMP <=> N6-(1,2-Dicarboxyethyl)-AMP. Reaction R01135. No gene is listed for this step.
2. N6-(1,2-Dicarboxyethyl)-AMP <=> AMP. N6-(1,2-Dicarboxyethyl)-AMP <=> Fumarate + AMP (R01083, EC 4.3.2.2). Catalysed by adenylosuccinate lyase: purB.
3. AMP <=> ADP. ATP + AMP <=> 2 ADP (R00127, EC 2.7.4.3). Catalysed by adenylate kinase: GKE56_10275.
4. ADP <=> ATP. ATP + NDP <=> ADP + Nucleoside triphosphate (R00331, EC 2.7.4.6). Catalysed by nucleoside-diphosphate kinase: GKE56_02260.

Reaction sequence 62 (genes listed for only part of it)
1. IMP <=> Xanthosine 5'-phosphate. IMP + NAD+ + H2O <=> Xanthosine 5'-phosphate + NADH + H+ (R01130, EC 1.1.1.205). Catalysed by IMP dehydrogenase: GKE56_16635.
2. Xanthosine 5'-phosphate <=> GMP. Reaction R01230 or R01231. No gene is listed for this step.
3. GMP <=> GDP. ATP + GMP <=> ADP + GDP (R00332, EC 2.7.4.8). Catalysed by guanylate kinase: GKE56_03490.
4. GDP <=> GTP. ATP + GDP <=> ADP + GTP (R00330, EC 2.7.4.6). Catalysed by nucleoside-diphosphate kinase: GKE56_02260.

Reaction sequence 63 (genes listed for only part of it)
1. Tetrahydrofolate <=> 5,10-Methylenetetrahydrofolate. 5,10-Methylenetetrahydrofolate + Glycine + H2O <=> Tetrahydrofolate + L-Serine (R00945, EC 2.1.2.1). Catalysed by glycine hydroxymethyltransferase: GKE56_08520.
2. 5,10-Methylenetetrahydrofolate <=> 5,10-Methenyltetrahydrofolate. 5,10-Methylenetetrahydrofolate + NADP+ <=> 5,10-Methenyltetrahydrofolate + NADPH (R01220, EC 1.5.1.5). Catalysed by methylenetetrahydrofolate dehydrogenase (NADP+) / methenyltetrahydrofolate cyclohydrolase: GKE56_00180.
3. 5,10-Methenyltetrahydrofolate <=> 10-Formyltetrahydrofolate. 5,10-Methenyltetrahydrofolate + H2O <=> 10-Formyltetrahydrofolate + H+ (R01655, EC 3.5.4.9). Catalysed by methylenetetrahydrofolate dehydrogenase (NADP+) / methenyltetrahydrofolate cyclohydrolase: GKE56_00180.
4. 10-Formyltetrahydrofolate <=> Tetrahydrofolate. Reaction R00943. No gene is listed for this step.

Reaction sequence 64 (genes listed for only part of it)
1. L-Histidine <=> Urocanate. L-Histidine <=> Urocanate + Ammonia (R01168, EC 4.3.1.3). Catalysed by histidine ammonia-lyase: GKE56_12345, hutH (GKE56_13480).
2. Urocanate <=> 4-Imidazolone-5-propanoate. 4-Imidazolone-5-propanoate <=> Urocanate + H2O (R02914, EC 4.2.1.49). Catalysed by urocanate hydratase: GKE56_13485.
3. 4-Imidazolone-5-propanoate <=> N-Formimino-L-glutamate. 4-Imidazolone-5-propanoate + H2O <=> N-Formimino-L-glutamate (R02288, EC 3.5.2.7). Catalysed by imidazolonepropionase: GKE56_13515.
4. N-Formimino-L-glutamate <=> N-Formyl-L-glutamate. Reaction R02286. No gene is listed for this step.
5. N-Formyl-L-glutamate <=> L-Glutamate. Reaction R00525. No gene is listed for this step.

Reaction sequence 65
1. Propanoyl-CoA <=> (S)-Methylmalonyl-CoA. ATP + Propanoyl-CoA + HCO3- <=> ADP + Orthophosphate + (S)-Methylmalonyl-CoA (R01859, EC 6.4.1.3). Catalysed by acetyl-CoA/propionyl-CoA/long-chain acyl-CoA carboxylase, biotin carboxylase, biotin carboxyl carrier protein: GKE56_00480; propionyl-CoA/long-chain acyl-CoA carboxylase carboxyl transferase subunit: GKE56_00550; acyl-CoA carboxylase epsilon subunit: GKE56_00545.
2. (S)-Methylmalonyl-CoA <=> (R)-Methylmalonyl-CoA. (R)-Methylmalonyl-CoA <=> (S)-Methylmalonyl-CoA (R02765, EC 5.1.99.1). Catalysed by methylmalonyl-CoA/ethylmalonyl-CoA epimerase: mce (GKE56_08390).
3. (R)-Methylmalonyl-CoA <=> Succinyl-CoA (R00833, EC 5.4.99.2). Catalysed by methylmalonyl-CoA mutase, N-terminal domain: GKE56_00315.

Reaction sequence 66 (genes listed for only part of it)
1. Pyruvate <=> (R)-2-Methylmalate. Reaction R07399. No gene is listed for this step.
2. (R)-2-Methylmalate <=> 2-Methylmaleate. (R)-2-Methylmalate <=> 2-Methylmaleate + H2O (R03896, EC 4.2.1.35). Catalysed by 3-isopropylmalate/(R)-2-methylmalate dehydratase large subunit: leuC; 3-isopropylmalate/(R)-2-methylmalate dehydratase small subunit: leuD.
3. 2-Methylmaleate <=> D-erythro-3-Methylmalate. 2-Methylmaleate + H2O <=> D-erythro-3-Methylmalate (R03898, EC 4.2.1.35). Catalysed by 3-isopropylmalate/(R)-2-methylmalate dehydratase large subunit: leuC; 3-isopropylmalate/(R)-2-methylmalate dehydratase small subunit: leuD.
4. D-erythro-3-Methylmalate <=> 2-Oxobutanoate. 2-Oxobutanoate + CO2 + NADH + H+ <=> D-erythro-3-Methylmalate + NAD+ (R00994, EC 1.1.1.85). Catalysed by 3-isopropylmalate dehydrogenase: GKE56_08300.

Reaction sequence 67 (genes listed for only part of it)
1. D-Galactose <=> alpha-D-Galactose (R10619, EC 5.1.3.3). Catalysed by aldose 1-epimerase: GKE56_15200.
2. alpha-D-Galactose <=> alpha-D-Galactose 1-phosphate. ATP + alpha-D-Galactose <=> ADP + alpha-D-Galactose 1-phosphate (R01092, EC 2.7.1.6). Catalysed by galactokinase: galK (GKE56_00235).
3. alpha-D-Galactose 1-phosphate + UDP-glucose <=> UDP-alpha-D-galactose + D-Glucose 1-phosphate. Reaction R00955. No gene is listed for this step.
4. UDP-alpha-D-galactose <=> UDP-glucose. Reaction R00291 (GKE56_08755, GKE56_11090, galE), as in step 1 of reaction sequence 28.

Reaction sequence 68 (genes listed for only part of it)
1. 3-Phospho-D-glycerate <=> 3-Phosphonooxypyruvate. 3-Phospho-D-glycerate + NAD+ <=> 3-Phosphonooxypyruvate + NADH + H+ (R01513, EC 1.1.1.95). Catalysed by D-3-phosphoglycerate dehydrogenase / 2-oxoglutarate reductase: GKE56_08305.
2. 3-Phosphonooxypyruvate <=> O-Phospho-L-serine. Reaction R04173. No gene is listed for this step.
3. O-Phospho-L-serine <=> L-Serine. O-Phospho-L-serine + H2O <=> L-Serine + Orthophosphate (R00582, EC 3.1.3.3). Catalysed by phosphoserine phosphatase: serB (GKE56_04275).

Reaction sequence 69 (genes listed for only part of it)
1. Putrescine <=> N-Acetylputrescine. Reaction R01156. No gene is listed for this step.
2. N-Acetylputrescine <=> N4-Acetylaminobutanal. N-Acetylputrescine + H2O + Oxygen <=> N4-Acetylaminobutanal + Ammonia + Hydrogen peroxide (R04025, EC 1.4.3.4). Catalysed by monoamine oxidase: GKE56_08995.
3. N4-Acetylaminobutanal <=> 4-Acetamidobutanoate. N4-Acetylaminobutanal + NAD+ + H2O <=> 4-Acetamidobutanoate + NADH + H+ (R05050, EC 1.2.1.3). Catalysed by aldehyde dehydrogenase (NAD+): GKE56_00430.
4. 4-Acetamidobutanoate <=> 4-Aminobutanoate. Reaction R01987. No gene is listed for this step.

Reaction sequence 70
1. Nitrate <=> Nitrite. Nitrite + Acceptor + H2O <=> Nitrate + Reduced acceptor (R00798, EC 1.7.99.-). Catalysed by assimilatory nitrate reductase electron transfer subunit: GKE56_01715; assimilatory nitrate reductase catalytic subunit: GKE56_01720.
2. Nitrite <=> Ammonia. Ammonia + 3 NAD+ + 2 H2O <=> Nitrite + 3 NADH + 3 H+ (R00787, EC 1.7.1.15). Catalysed by nitrite reductase (NADH) large subunit: nirB (GKE56_01710); nitrite reductase (NADH) small subunit: nirD (GKE56_01705).

Reaction sequence 71
1. Starch <=> D-Glucose 1-phosphate. Starch + Orthophosphate <=> Amylose + D-Glucose 1-phosphate (R02111, EC 2.4.1.1). Catalysed by glycogen phosphorylase: glgP (GKE56_01420); 4-alpha-glucanotransferase: GKE56_05130.
2. D-Glucose 1-phosphate <=> D-Glucose 6-phosphate (R08639, EC 5.4.2.2). Catalysed by phosphoglucomutase: GKE56_01395.

Reaction sequence 72 (genes listed for only part of it)
1. GMP <=> Guanosine. GMP + H2O <=> Guanosine + Orthophosphate (R01227, EC 3.1.3.5). Catalysed by 5'-nucleotidase: GKE56_06310.
2. Guanosine <=> Guanine. Guanosine + Orthophosphate <=> Guanine + alpha-D-Ribose 1-phosphate (R02147, EC 2.4.2.1). Catalysed by purine-nucleoside phosphorylase: GKE56_00445; purine-nucleoside/S-methyl-5'-thioadenosine phosphorylase / adenosine deaminase: pgeF.
3. Guanine <=> Xanthine. Reaction R01676. No gene is listed for this step.
4. Xanthine <=> Urate. Reaction R02103 or R02107. No gene is listed for this step.

Reaction sequence 73 (genes listed for only part of it)
1. UDP-N,N'-diacetylbacillosamine <=> 2,4-Diacetamido-2,4,6-trideoxy-D-mannopyranose. Reaction R10187. No gene is listed for this step.
2. 2,4-Diacetamido-2,4,6-trideoxy-D-mannopyranose <=> N,N'-Diacetyllegionaminate. 2,4-Diacetamido-2,4,6-trideoxy-D-mannopyranose + Phosphoenolpyruvate + H2O <=> N,N'-Diacetyllegionaminate + Orthophosphate (R10304, EC 2.5.1.101). Catalysed by N,N'-diacetyllegionaminate synthase: GKE56_00615.
3. N,N'-Diacetyllegionaminate <=> CMP-N,N'-diacetyllegionaminate. CTP + N,N'-Diacetyllegionaminate <=> CMP-N,N'-diacetyllegionaminate + Diphosphate (R10182, EC 2.7.7.82). Catalysed by CMP-N,N'-diacetyllegionaminic acid synthase: GKE56_00605.

Further reactions
- Acetoacetyl-[acp] <=> (3R)-3-Hydroxybutanoyl-[acyl-carrier protein]. (3R)-3-Hydroxybutanoyl-[acyl-carrier protein] + NADP+ <=> Acetoacetyl-[acp] + NADPH + H+ (R04533, EC 1.1.1.100). Catalysed by 3-oxoacyl-[acyl-carrier protein] reductase: GKE56_02015, GKE56_04250, GKE56_05255, GKE56_14175, GKE56_14335, GKE56_15035.
- Butyryl-[acp] + Malonyl-[acyl-carrier protein] <=> 3-Oxohexanoyl-[acp]. Butyryl-[acp] + Malonyl-[acyl-carrier protein] <=> 3-Oxohexanoyl-[acp] + CO2 + Acyl-carrier protein (R04952, EC 2.3.1.179). Catalysed by 3-oxoacyl-[acyl-carrier-protein] synthase II: fabF.
- 3-Oxohexanoyl-[acp] <=> (3R)-3-Hydroxyhexanoyl-[acyl-carrier protein]. (3R)-3-Hydroxyhexanoyl-[acyl-carrier protein] + NADP+ <=> 3-Oxohexanoyl-[acp] + NADPH + H+ (R04953, EC 1.1.1.100). Catalysed by 3-oxoacyl-[acyl-carrier protein] reductase: GKE56_02015, GKE56_04250, GKE56_05255, GKE56_14175, GKE56_14335, GKE56_15035.
- Hexanoyl-[acp] + Malonyl-[acyl-carrier protein] <=> 3-Oxooctanoyl-[acp]. Hexanoyl-[acp] + Malonyl-[acyl-carrier protein] <=> 3-Oxooctanoyl-[acp] + CO2 + Acyl-carrier protein (R04957, EC 2.3.1.179). Catalysed by 3-oxoacyl-[acyl-carrier-protein] synthase II: fabF.
- 3-Oxooctanoyl-[acp] <=> (3R)-3-Hydroxyoctanoyl-[acyl-carrier protein]. (3R)-3-Hydroxyoctanoyl-[acyl-carrier protein] + NADP+ <=> 3-Oxooctanoyl-[acp] + NADPH + H+ (R04536, EC 1.1.1.100). Catalysed by 3-oxoacyl-[acyl-carrier protein] reductase: GKE56_02015, GKE56_04250, GKE56_05255, GKE56_14175, GKE56_14335, GKE56_15035.
- Octanoyl-[acp] + Malonyl-[acyl-carrier protein] <=> 3-Oxodecanoyl-[acp]. Octanoyl-[acp] + Malonyl-[acyl-carrier protein] <=> 3-Oxodecanoyl-[acp] + CO2 + Acyl-carrier protein (R04960, EC 2.3.1.179). Catalysed by 3-oxoacyl-[acyl-carrier-protein] synthase II: fabF.
- 3-Oxodecanoyl-[acp] <=> (3R)-3-Hydroxydecanoyl-[acyl-carrier protein]. (3R)-3-Hydroxydecanoyl-[acyl-carrier protein] + NADP+ <=> 3-Oxodecanoyl-[acp] + NADPH (R04534, EC 1.1.1.100). Catalysed by 3-oxoacyl-[acyl-carrier protein] reductase: GKE56_02015, GKE56_04250, GKE56_05255, GKE56_14175, GKE56_14335, GKE56_15035.
- Decanoyl-[acp] + Malonyl-[acyl-carrier protein] <=> 3-Oxododecanoyl-[acp]. Decanoyl-[acp] + Malonyl-[acyl-carrier protein] <=> 3-Oxododecanoyl-[acp] + CO2 + Acyl-carrier protein (R04963, EC 2.3.1.179). Catalysed by 3-oxoacyl-[acyl-carrier-protein] synthase II: fabF.
- 3-Oxododecanoyl-[acp] <=> (3R)-3-Hydroxydodecanoyl-[acyl-carrier protein]. (3R)-3-Hydroxydodecanoyl-[acyl-carrier protein] + NADP+ <=> 3-Oxododecanoyl-[acp] + NADPH + H+ (R04964, EC 1.1.1.100). Catalysed by 3-oxoacyl-[acyl-carrier protein] reductase: GKE56_02015, GKE56_04250, GKE56_05255, GKE56_14175, GKE56_14335, GKE56_15035.
- Dodecanoyl-[acyl-carrier protein] + Malonyl-[acyl-carrier protein] <=> 3-Oxotetradecanoyl-[acp]. Dodecanoyl-[acyl-carrier protein] + Malonyl-[acyl-carrier protein] <=> 3-Oxotetradecanoyl-[acp] + CO2 + Acyl-carrier protein (R04726, EC 2.3.1.179). Catalysed by 3-oxoacyl-[acyl-carrier-protein] synthase II: fabF.
- 3-Oxotetradecanoyl-[acp] <=> (3R)-3-Hydroxytetradecanoyl-[acyl-carrier protein]. (3R)-3-Hydroxytetradecanoyl-[acyl-carrier protein] + NADP+ <=> 3-Oxotetradecanoyl-[acp] + NADPH + H+ (R04566, EC 1.1.1.100). Catalysed by 3-oxoacyl-[acyl-carrier protein] reductase: GKE56_02015, GKE56_04250, GKE56_05255, GKE56_14175, GKE56_14335, GKE56_15035.
- Tetradecanoyl-[acp] + Malonyl-[acyl-carrier protein] <=> 3-Oxohexadecanoyl-[acp]. Tetradecanoyl-[acp] + Malonyl-[acyl-carrier protein] <=> 3-Oxohexadecanoyl-[acp] + CO2 + Acyl-carrier protein (R04968, EC 2.3.1.179). Catalysed by 3-oxoacyl-[acyl-carrier-protein] synthase II: fabF.
- 3-Oxohexadecanoyl-[acp] <=> (3R)-3-Hydroxypalmitoyl-[acyl-carrier protein]. (3R)-3-Hydroxypalmitoyl-[acyl-carrier protein] + NADP+ <=> 3-Oxohexadecanoyl-[acp] + NADPH + H+ (R04543, EC 1.1.1.100). Catalysed by 3-oxoacyl-[acyl-carrier protein] reductase: GKE56_02015, GKE56_04250, GKE56_05255, GKE56_14175, GKE56_14335, GKE56_15035.
- 3-Hydroxypropionyl-CoA <=> Propenoyl-CoA. 3-Hydroxypropionyl-CoA <=> Propenoyl-CoA + H2O (R03045, EC 4.2.1.17). Catalysed by enoyl-CoA hydratase: GKE56_01440.
- L-Malyl-CoA <=> Acetyl-CoA + Glyoxylate (R00473, EC 4.1.3.24). Catalysed by malyl-CoA/(S)-citramalyl-CoA lyase: GKE56_09880.
- Propanoyl-CoA <=> L-erythro-3-Methylmalyl-CoA. Propanoyl-CoA + Glyoxylate <=> L-erythro-3-Methylmalyl-CoA (R00934, EC 4.1.3.24). Catalysed by malyl-CoA/(S)-citramalyl-CoA lyase: GKE56_09880.
- (3S)-Citramalyl-CoA <=> Acetyl-CoA + Pyruvate (R00237, EC 4.1.3.25). Catalysed by malyl-CoA/(S)-citramalyl-CoA lyase: GKE56_09880.
- Long-chain trans-2-enoyl-[acyl-carrier protein] => Long-chain acyl-[acyl-carrier protein]. Long-chain acyl-[acyl-carrier protein] + NAD+ <=> Long-chain trans-2-enoyl-[acyl-carrier protein] + NADH + H+ (R13261, EC 1.3.1.118). Catalysed by meromycolic acid enoyl-[acyl-carrier protein] reductase: fabI (GKE56_04255).
- Very-long-chain trans-2-enoyl-[acyl-carrier protein] => Very-long-chain acyl-[acyl-carrier protein]. Very-long-chain acyl-[acyl-carrier protein] + NAD+ <=> Very-long-chain trans-2-enoyl-[acyl-carrier protein] + NADH + H+ (R13265, EC 1.3.1.118). Catalysed by meromycolic acid enoyl-[acyl-carrier protein] reductase: fabI.
- Ultra-long-chain mono-unsaturated trans-2-enoyl-[acyl-carrier protein] <=> Ultra-long-chain mono-unsaturated acyl-[acyl-carrier protein]. Ultra-long-chain mono-unsaturated acyl-[acyl-carrier protein] + NAD+ <=> Ultra-long-chain mono-unsaturated trans-2-enoyl-[acyl-carrier protein] + NADH + H+ (R13269, EC 1.3.1.118). Catalysed by meromycolic acid enoyl-[acyl-carrier protein] reductase: fabI.
- Ultra-long-chain di-unsaturated trans-2-enoyl-[acyl-carrier protein] <=> Ultra-long-chain di-unsaturated acyl-[acyl-carrier protein]. Ultra-long-chain di-unsaturated acyl-[acyl-carrier protein] + NAD+ <=> Ultra-long-chain di-unsaturated trans-2-enoyl-[acyl-carrier protein] + NADH + H+ (R13273, EC 1.3.1.118). Catalysed by meromycolic acid enoyl-[acyl-carrier protein] reductase: fabI.
- OPC8-CoA <=> trans-2-Enoyl-OPC8-CoA. OPC8-CoA + FAD <=> trans-2-Enoyl-OPC8-CoA + FADH2 (R07888, EC 1.3.3.6). Catalysed by acyl-CoA oxidase: GKE56_05270.
- 3-Oxo-OPC8-CoA <=> OPC6-CoA. OPC6-CoA + Acetyl-CoA <=> CoA + 3-Oxo-OPC8-CoA (R07891, EC 2.3.1.16). Catalysed by acetyl-CoA acyltransferase: GKE56_06065.
- OPC6-CoA <=> trans-2-Enoyl-OPC6-CoA. OPC6-CoA + FAD <=> trans-2-Enoyl-OPC6-CoA + FADH2 (R07892, EC 1.3.3.6). Catalysed by acyl-CoA oxidase: GKE56_05270.
- 3-Oxo-OPC6-CoA <=> OPC4-CoA. OPC4-CoA + Acetyl-CoA <=> CoA + 3-Oxo-OPC6-CoA (R07895, EC 2.3.1.16). Catalysed by acetyl-CoA acyltransferase: GKE56_06065.
- OPC4-CoA <=> trans-2-Enoyl-OPC4-CoA. OPC4-CoA + FAD <=> trans-2-Enoyl-OPC4-CoA + FADH2 (R07896, EC 1.3.3.6). Catalysed by acyl-CoA oxidase: GKE56_05270.
- 3-Oxo-OPC4-CoA <=> (+)-7-Isojasmonic acid CoA. (+)-7-Isojasmonic acid CoA + Acetyl-CoA <=> CoA + 3-Oxo-OPC4-CoA (R07899, EC 2.3.1.16). Catalysed by acetyl-CoA acyltransferase: GKE56_06065.
- (2S)-Ethylmalonyl-CoA <=> (2R)-Ethylmalonyl-CoA (R09979, EC 5.1.99.1). Catalysed by methylmalonyl-CoA/ethylmalonyl-CoA epimerase: mce.
- (2R)-Ethylmalonyl-CoA <=> (2S)-Methylsuccinyl-CoA (R09292, EC 5.4.99.63). Catalysed by ethylmalonyl-CoA mutase: GKE56_08435.
- 2-Oxoglutarate <=> L-Glutamate. L-Glutamate + NADP+ + H2O <=> 2-Oxoglutarate + Ammonia + NADPH + H+ (R00248, EC 1.4.1.13). Catalysed by glutamate synthase (NADPH) small chain: gltD (GKE56_03675).
- GTP <=> Formamidopyrimidine nucleoside triphosphate. GTP + H2O <=> Formamidopyrimidine nucleoside triphosphate (R00428, EC 3.5.4.16). Catalysed by GTP cyclohydrolase IA: folE (GKE56_11350).
- Formamidopyrimidine nucleoside triphosphate <=> 2,5-Diaminopyrimidine nucleoside triphosphate. Formamidopyrimidine nucleoside triphosphate + H2O <=> 2,5-Diaminopyrimidine nucleoside triphosphate + Formate (R05046, EC 3.5.4.16). Catalysed by GTP cyclohydrolase IA: folE.
- 2,5-Diaminopyrimidine nucleoside triphosphate <=> 2,5-Diamino-6-(5'-triphosphoryl-3',4'-trihydroxy-2'-oxopentyl)-amino-4-oxopyrimidine (R05048, EC 3.5.4.16). Catalysed by GTP cyclohydrolase IA: folE.
- 2,5-Diamino-6-(5'-triphosphoryl-3',4'-trihydroxy-2'-oxopentyl)-amino-4-oxopyrimidine <=> 7,8-Dihydroneopterin 3'-triphosphate. 7,8-Dihydroneopterin 3'-triphosphate + H2O <=> 2,5-Diamino-6-(5'-triphosphoryl-3',4'-trihydroxy-2'-oxopentyl)-amino-4-oxopyrimidine (R04639, EC 3.5.4.16). Catalysed by GTP cyclohydrolase IA: folE.
- 7,8-Dihydroneopterin <=> 6-(Hydroxymethyl)-7,8-dihydropterin. 7,8-Dihydroneopterin <=> Glycolaldehyde + 6-(Hydroxymethyl)-7,8-dihydropterin (R03504, EC 4.1.2.25). Catalysed by dihydroneopterin aldolase / 2-amino-4-hydroxy-6-hydroxymethyldihydropteridine diphosphokinase: folK (GKE56_11335).
- 6-(Hydroxymethyl)-7,8-dihydropterin <=> 6-Hydroxymethyl-7,8-dihydropterin diphosphate. ATP + 6-(Hydroxymethyl)-7,8-dihydropterin <=> AMP + 6-Hydroxymethyl-7,8-dihydropterin diphosphate (R03503, EC 2.7.6.3). Catalysed by dihydroneopterin aldolase / 2-amino-4-hydroxy-6-hydroxymethyldihydropteridine diphosphokinase: folK.
- 6-(Hydroxymethyl)-7,8-dihydropterin <=> Dihydropteroate. 6-(Hydroxymethyl)-7,8-dihydropterin + 4-Aminobenzoate <=> Dihydropteroate + H2O (R03066, EC 2.5.1.15). Catalysed by dihydropteroate synthase: folP (GKE56_11340), folP (GKE56_12245).
- 6-Hydroxymethyl-7,8-dihydropterin diphosphate <=> Dihydropteroate. 6-Hydroxymethyl-7,8-dihydropterin diphosphate + 4-Aminobenzoate <=> Diphosphate + Dihydropteroate (R03067, EC 2.5.1.15). Catalysed by dihydropteroate synthase: folP.
- Dihydropteroate <=> Dihydrofolate. ATP + Dihydropteroate + L-Glutamate <=> ADP + Orthophosphate + Dihydrofolate (R02237, EC 6.3.2.12, 6.3.2.17). Catalysed by dihydrofolate synthase / folylpolyglutamate synthase: GKE56_02250.
- 5'-Methylthioadenosine <=> S-Methyl-5-thio-D-ribose 1-phosphate. 5'-Methylthioadenosine + Orthophosphate <=> Adenine + S-Methyl-5-thio-D-ribose 1-phosphate (R01402, EC 2.4.2.28). Catalysed by 5'-methylthioadenosine phosphorylase: GKE56_15600; purine-nucleoside/S-methyl-5'-thioadenosine phosphorylase / adenosine deaminase: pgeF.
- Cobalt-sirohydrochlorin <=> Cobalt-factor III. Cobalt-sirohydrochlorin + S-Adenosyl-L-methionine <=> Cobalt-factor III + S-Adenosyl-L-homocysteine (R05808, EC 2.1.1.151). Catalysed by precorrin-2 C20-methyltransferase / precorrin-3B C17-methyltransferase: GKE56_09805.
- Cobalt-precorrin 4 <=> Cobalt-precorrin 5A. Cobalt-precorrin 4 + S-Adenosyl-L-methionine <=> Cobalt-precorrin 5A + S-Adenosyl-L-homocysteine (R05810, EC 2.1.1.271). Catalysed by precorrin-4/cobalt-precorrin-4 C11-methyltransferase: cobM.
- Cobalt-precorrin 6 <=> Cobalt-dihydro-precorrin 6. Cobalt-precorrin 6 + NADH + H+ <=> Cobalt-dihydro-precorrin 6 + NAD+ (R05812, EC 1.3.1.106). Catalysed by precorrin-6A/cobalt-precorrin-6A reductase: GKE56_09870.
- Cobalt-dihydro-precorrin 6 <=> Cobalt-precorrin 7. Cobalt-dihydro-precorrin 6 + S-Adenosyl-L-methionine <=> Cobalt-precorrin 7 + S-Adenosyl-L-homocysteine + CO2 (R07774, EC 2.1.1.196). Catalysed by precorrin-6B C5,15-methyltransferase / cobalt-precorrin-6B C5,C15-methyltransferase: cbiE.
- Cobalt-precorrin 7 <=> Cobalt-precorrin 8. Cobalt-precorrin 7 + S-Adenosyl-L-methionine <=> Cobalt-precorrin 8 + S-Adenosyl-L-homocysteine (R07775, EC 2.1.1.289). Catalysed by precorrin-6B C5,15-methyltransferase / cobalt-precorrin-6B C5,C15-methyltransferase: cbiE.
- Cobalt-precorrin 8 <=> Cobyrinate (R05814, EC 5.4.99.60). Catalysed by precorrin-8X/cobalt-precorrin-8 methylmutase: GKE56_09800.
- Cobyrinate <=> Cob(II)yrinate a,c diamide. Cobyrinate + 2 L-Glutamine + 2 ATP + 2 H2O <=> Cob(II)yrinate a,c diamide + 2 L-Glutamate + 2 ADP + 2 Orthophosphate (R05815, EC 6.3.5.11). Catalysed by cobyrinic acid a,c-diamide synthase: GKE56_09835.
- Dolichyl phosphate D-mannose + [Protein]-L-serine <=> (Man)1 (Ser/Thr)1. Dolichyl phosphate D-mannose + [Protein]-L-serine <=> Dolichyl phosphate + G13027 (R07620, EC 2.4.1.109). Catalysed by dolichyl-phosphate-mannose-protein mannosyltransferase: GKE56_15845.
- 5-Aminopentanoate <=> 5-Oxopentanoate. 5-Aminopentanoate + 2-Oxoglutarate <=> 5-Oxopentanoate + L-Glutamate (R02274, EC 2.6.1.48). Catalysed by 4-aminobutyrate aminotransferase / (S)-3-amino-2-methylpropionate transaminase / 5-aminovalerate transaminase: gabT.
- 5-Oxopentanoate <=> Glutarate. 5-Oxopentanoate + NAD+ + H2O <=> Glutarate + NADH + H+ (R02401, EC 1.2.1.20). Catalysed by succinate-semialdehyde dehydrogenase / glutarate-semialdehyde dehydrogenase: GKE56_07780, GKE56_10670.
- (S)-2-Hydroxyglutarate <=> 2-Oxoglutarate. (S)-2-Hydroxyglutarate + Quinone <=> 2-Oxoglutarate + Hydroquinone (R12217, EC 1.1.5.13). Catalysed by (S)-2-hydroxyglutarate dehydrogenase: lhgO (GKE56_10185).
- Glutaryl-CoA <=> Crotonoyl-CoA. Glutaryl-CoA + Electron-transferring flavoprotein <=> Crotonoyl-CoA + Reduced electron-transferring flavoprotein + CO2 (R02488, EC 1.3.8.6). Catalysed by glutaryl-CoA dehydrogenase: GKE56_05525.
- Glycolate + Oxygen <=> Glyoxylate + Hydrogen peroxide (R00475, EC 1.1.3.15). Catalysed by glycolate dehydrogenase FAD-linked subunit: GKE56_02240.
- Malonyl-[acp] methyl ester <=> 3-Ketoglutaryl-[acp] methyl ester. Malonyl-[acp] methyl ester + Malonyl-[acyl-carrier protein] <=> 3-Ketoglutaryl-[acp] methyl ester + CO2 + Acyl-carrier protein (R10115, EC 2.3.1.179). Catalysed by 3-oxoacyl-[acyl-carrier-protein] synthase II: fabF.
- 3-Ketoglutaryl-[acp] methyl ester <=> 3-Hydroxyglutaryl-[acp] methyl ester. 3-Ketoglutaryl-[acp] methyl ester + NADPH + H+ <=> 3-Hydroxyglutaryl-[acp] methyl ester + NADP+ (R10116, EC 1.1.1.100). Catalysed by 3-oxoacyl-[acyl-carrier protein] reductase: GKE56_02015, GKE56_04250, GKE56_05255, GKE56_14175, GKE56_14335, GKE56_15035.
- Glutaryl-[acp] methyl ester <=> 3-Ketopimeloyl-[acp] methyl ester. Glutaryl-[acp] methyl ester + Malonyl-[acyl-carrier protein] <=> 3-Ketopimeloyl-[acp] methyl ester + CO2 + Acyl-carrier protein (R10119, EC 2.3.1.179). Catalysed by 3-oxoacyl-[acyl-carrier-protein] synthase II: fabF.
- 3-Ketopimeloyl-[acp] methyl ester <=> 3-Hydroxypimeloyl-[acp] methyl ester. 3-Ketopimeloyl-[acp] methyl ester + NADPH + H+ <=> 3-Hydroxypimeloyl-[acp] methyl ester + NADP+ (R10120, EC 1.1.1.100). Catalysed by 3-oxoacyl-[acyl-carrier protein] reductase: GKE56_02015, GKE56_04250, GKE56_05255, GKE56_14175, GKE56_14335, GKE56_15035.
- Thiamin monophosphate <=> Thiamin diphosphate. ATP + Thiamin monophosphate <=> ADP + Thiamin diphosphate (R00617, EC 2.7.4.16). Catalysed by thiamine-monophosphate kinase: thiL (GKE56_08160).
- 2-Methoxy-6-all-trans-polyprenyl-1,4-benzoquinol <=> 5-Methoxy-2-methyl-3-(all-trans-polyprenyl)benzene-1,4-diol. S-Adenosyl-L-methionine + 2-Methoxy-6-all-trans-polyprenyl-1,4-benzoquinol <=> S-Adenosyl-L-homocysteine + 5-Methoxy-2-methyl-3-(all-trans-polyprenyl)benzene-1,4-diol (R09737, EC 2.1.1.201). Catalysed by demethylmenaquinone methyltransferase / 2-methoxy-6-polyprenyl-1,4-benzoquinol methylase: GKE56_10865.
- UDP-glucose <=> UDP-glucuronate. UDP-glucose + H2O + 2 NAD+ <=> UDP-glucuronate + 2 NADH + 2 H+ (R00286, EC 1.1.1.22). Catalysed by UDPglucose 6-dehydrogenase: GKE56_04030.
- Xylitol <=> D-Xylulose. Xylitol + NAD+ <=> D-Xylulose + NADH + H+ (R01896, EC 1.1.1.14). Catalysed by L-iditol 2-dehydrogenase: GKE56_13355.
- D-Xylulose <=> D-Xylulose 5-phosphate. ATP + D-Xylulose <=> ADP + D-Xylulose 5-phosphate (R01639, EC 2.7.1.17). Catalysed by xylulokinase: GKE56_07420, GKE56_13350.
- trans-Cinnamate <=> cis-3-(3-Carboxyethenyl)-3,5-cyclohexadiene-1,2-diol. trans-Cinnamate + Oxygen + NADH + H+ <=> cis-3-(3-Carboxyethenyl)-3,5-cyclohexadiene-1,2-diol + NAD+ (R06783, EC 1.14.12.19). Catalysed by 3-phenylpropionate/trans-cinnamate dioxygenase ferredoxin reductase component: GKE56_02315; 3-phenylpropionate/trans-cinnamate dioxygenase ferredoxin component: GKE56_04145.
- (Z)-But-2-ene-1,2,3-tricarboxylate <=> (2S,3R)-3-Hydroxybutane-1,2,3-tricarboxylate. (2S,3R)-3-Hydroxybutane-1,2,3-tricarboxylate <=> (Z)-But-2-ene-1,2,3-tricarboxylate + H2O (R04425, EC 4.2.1.99). Catalysed by aconitate hydratase A / 2-methylisocitrate dehydratase: acnA.
- Pyruvate <=> L-Alanine. L-Alanine + 2-Oxoglutarate <=> Pyruvate + L-Glutamate (R00258, EC 2.6.1.2). Catalysed by alanine-synthesizing transaminase: GKE56_12065.
- (6Z,9Z,12Z,15Z,18Z,21Z)-Tetracosahexaenoyl-CoA => (2E,6Z,9Z,12Z,15Z,18Z,21Z)-Tetracosaheptaenoyl-CoA. (6Z,9Z,12Z,15Z,18Z,21Z)-Tetracosahexaenoyl-CoA + Oxygen <=> (2E,6Z,9Z,12Z,15Z,18Z,21Z)-Tetracosaheptaenoyl-CoA + Hydrogen peroxide (R07934, EC 1.3.3.6). Catalysed by acyl-CoA oxidase: GKE56_05270.
- (6Z,9Z,12Z,15Z,18Z)-Tetracosapentaenoyl-CoA => (2E,6Z,9Z,12Z,15Z,18Z)-Tetracosahexaenoyl-CoA. (6Z,9Z,12Z,15Z,18Z)-Tetracosapentaenoyl-CoA + Oxygen <=> (2E,6Z,9Z,12Z,15Z,18Z)-Tetracosahexaenoyl-CoA + Hydrogen peroxide (R07950, EC 1.3.3.6). Catalysed by acyl-CoA oxidase: GKE56_05270.
- Anthraniloyl-CoA <=> 2-Methylquinolin-4-ol. Anthraniloyl-CoA + 2 Malonyl-CoA <=> 2-Methylquinolin-4-ol + 3 CO2 + 3 CoA (R12049, EC 2.3.1.-). Catalysed by acyl carrier protein: GKE56_02855.
- Indoleglycerol phosphate <=> Indole. Indoleglycerol phosphate <=> Indole + D-Glyceraldehyde 3-phosphate (R02340, EC 4.2.1.20). Catalysed by tryptophan synthase alpha chain: GKE56_03650; tryptophan synthase beta chain: trpB.
- Acetate <=> Acetyl-CoA. ATP + Acetate + CoA <=> AMP + Diphosphate + Acetyl-CoA (R00235, EC 6.2.1.1). Catalysed by acetyl-CoA synthetase: acs (GKE56_11645), GKE56_11830.
- 5,10-Methylenetetrahydrofolate <=> 5-Methyltetrahydrofolate. 5-Methyltetrahydrofolate + NAD+ <=> 5,10-Methylenetetrahydrofolate + NADH + H+ (R07168, EC 1.5.1.54). Catalysed by methylenetetrahydrofolate reductase (NADH): metF (GKE56_06315).
- Pyridoxine phosphate <=> Pyridoxal phosphate. Pyridoxine phosphate + Oxygen <=> Hydrogen peroxide + Pyridoxal phosphate (R00278, EC 1.4.3.5). Catalysed by pyridoxamine 5'-phosphate oxidase: pdxH (GKE56_15280).
- 2-Dehydro-3-deoxy-D-gluconate <=> 2-Dehydro-3-deoxy-6-phospho-D-gluconate. ATP + 2-Dehydro-3-deoxy-D-gluconate <=> ADP + 2-Dehydro-3-deoxy-6-phospho-D-gluconate (R01541, EC 2.7.1.45). Catalysed by 2-dehydro-3-deoxygluconokinase: GKE56_15710.
- D-Galactonate <=> 2-Dehydro-3-deoxy-D-galactonate. D-Galactonate <=> 2-Dehydro-3-deoxy-D-galactonate + H2O (R03033, EC 4.2.1.6). Catalysed by galactonate dehydratase: dgoD (GKE56_15725).

Name of this pathway: Metabolic pathways - Nostocoides sp. HKS02
KEGG pathway teh01100
